Transport, Mitochondrial in Saccharomyces cerevisiae S288C
Subsystem of L.1528 (cdanielmachado/yeast_36_strains), a genome-scale metabolic model of Saccharomyces cerevisiae S288C. It holds 119 reactions and 21 genes.
The model file names no subsystems; reactions are grouped by the subsystem or pathway that their identifiers have in BiGG, VMH, KEGG or MetaCyc, so a group may be only a fragment of its pathway.

reaction | equation | compartment | EC | gene rule | PMID
2DDA7Ptm: 2 Dehydro 3 deoxy D arabino heptonate7 phohsphate mitochondrial transport via diffusion | 2-Dehydro-3-deoxy-D-arabino-heptonate 7-phosphate [cytosol] <-> 2-Dehydro-3-deoxy-D-arabino-heptonate 7-phosphate [mitochondria] | several | - | - | -
2DHPtm: 2 Dehydropantoate mitochondrial transport | 2-Dehydropantoate [cytosol] <-> 2-Dehydropantoate [mitochondria] | several | - | - | -
2MBALDtm: 2 Methylbutanal transport  mitochondrial | 2 methylbutyraldehyde [cytosol] <-> 2 methylbutyraldehyde [mitochondria] | several | - | - | -
2MBTOHtm: 2 methyl 1 butanol transport  mitochondrial | 2 methyl 1 butanol [cytosol] <-> 2 methyl 1 butanol [mitochondria] | several | - | - | -
2MPPALtm: 2 methylpropanal transport  mitochondrial | 2 methylpropanal [cytosol] <-> 2 methylpropanal [mitochondria] | several | - | - | -
2OBUTtm: 2obut transporter  mitochondrial | 2-Oxobutanoate [cytosol] <-> 2-Oxobutanoate [mitochondria] | several | - | - | -
2OXOADPtim: 2 oxoadipate transport out of mitochondria via diffusion | 2 Oxoadipate [mitochondria] -> 2 Oxoadipate [cytosol] | several | - | - | -
2PHETOHtm: 2 phenylethanol reversible transport  mitochondrial | 2 phenylethanol [mitochondria] <-> 2 phenylethanol [cytosol] | several | - | - | -
34HPPt2m: 3  4 hydroxyphenyl pyruvate mitochondrial transport via proton symport | 3-(4-Hydroxyphenyl)pyruvate [cytosol] + H+ [cytosol] <-> 3-(4-Hydroxyphenyl)pyruvate [mitochondria] + H+ [mitochondria] | several | - | - | -
3C3HMPtm: 2 Isopropylmalate transport  diffusion  mitochondrial | 3-Carboxy-3-hydroxy-4-methylpentanoate [cytosol] <-> 3-Carboxy-3-hydroxy-4-methylpentanoate [mitochondria] | several | - | - | -
3C4MOPtm: 3 Carboxy 4 methyl 2 oxopentanoate transport  diffusion  mitochondrial | 3-Carboxy-4-methyl-2-oxopentanoate [cytosol] <-> 3-Carboxy-4-methyl-2-oxopentanoate [mitochondria] | several | - | - | -
3DH5HPBtm: 3 Hexaprenyl 4 5 dihydroxybenzoate transport  mitochondrial | 3 Hexaprenyl 4 5 dihydroxybenzoate [cytosol] <-> 3 Hexaprenyl 4 5 dihydroxybenzoate [mitochondria] | several | - | - | -
3MBALDtm: 3 methylbutanal transport  mitochondrial | 3 Methylbutanal [cytosol] <-> 3 Methylbutanal [mitochondria] | several | - | - | -
3MOBtm: 3 methyl 2 oxobutanoate transport  diffusion  mitochondrial | 3-Methyl-2-oxobutanoate [cytosol] <-> 3-Methyl-2-oxobutanoate [mitochondria] | several | - | - | -
3MOPtm: 3 Methyl 2 oxopentanoate transport  diffusion  mitochondrial | (S)-3-Methyl-2-oxopentanoate [cytosol] <-> (S)-3-Methyl-2-oxopentanoate [mitochondria] | several | - | - | -
3OPHB_5tm: 3 Octaprenyl 4 hydroxybenzoate mitochondrial transport | 3 Hexaprenyl 4 hydroxybenzoate [cytosol] <-> 3 Hexaprenyl 4 hydroxybenzoate [mitochondria] | several | - | - | -
4ABUTNtm: 4 aminobutanal mitochondrial transport via diffusion | 4-Aminobutanal [cytosol] <-> 4-Aminobutanal [mitochondria] | several | - | - | -
4ABUTtm: 4 aminobutanoate mitochondrial transport via diffusion | 4-Aminobutanoate [cytosol] <-> 4-Aminobutanoate [mitochondria] | several | - | - | -
4ABZtm: 4 Aminobenzoate mitochondrial transport via diffusion | 4-Aminobenzoate [cytosol] <-> 4-Aminobenzoate [mitochondria] | several | - | - | -
4H2OGLTtm: 4 hydroxy 2 oxoglutarate mitochondrial transport via diffusion | 4 Hydroxy 2 oxoglutarate [cytosol] <-> 4 Hydroxy 2 oxoglutarate [mitochondria] | several | - | - | -
4HBZtm: 4 Hydroxybenzoate mitochondrial transport | 4-Hydroxybenzoate [cytosol] <-> 4-Hydroxybenzoate [mitochondria] | several | - | - | -
4HPRO_LTtm: Trans 4 hydroxy L proline mitochondrial transport via diffusion | Trans 4 Hydroxy L proline [cytosol] <-> Trans 4 Hydroxy L proline [mitochondria] | several | - | - | -
ACALDtm: Acetaldehyde mitochondrial diffusion | Acetaldehyde [mitochondria] <-> Acetaldehyde [cytosol] | several | - | - | -
ACRNtm: O acetylcarnintine transport into mitochondria via diffusion | O Acetylcarnitine [cytosol] -> O Acetylcarnitine [mitochondria] | several | - | - | -
ACtm: Acetate transport  mitochondrial | Acetate [cytosol] <-> Acetate [mitochondria] | several | - | - | -
ADEtm: Adenine reversible transport  mitochondria | Adenine [cytosol] <-> Adenine [mitochondria] | several | - | - | -
AHCYStm: S adenosyl L homocysteine reversible transport  mitochondrial | S-Adenosyl-L-homocysteine [cytosol] <-> S-Adenosyl-L-homocysteine [mitochondria] | several | - | - | -
ALAtmi: Alanine transport from mitochondia to cytoplasm | L-Alanine [mitochondria] -> L-Alanine [cytosol] | several | - | - | -
AMETtm: S Adenosyl L methionine reversible transport  mitochondrial | S-Adenosyl-L-methionine [cytosol] <-> S-Adenosyl-L-methionine [mitochondria] | several | - | PET8 | -
ARGt2m: Arginine mitochondrial transport via proton symport | L-Arginine [cytosol] + H+ [cytosol] <-> L-Arginine [mitochondria] + H+ [mitochondria] | several | - | - | -
ASNt2m: Asparagine mitochondrial transport via proton transport | L-Asparagine [cytosol] + H+ [cytosol] <-> L-Asparagine [mitochondria] + H+ [mitochondria] | several | - | - | -
ATPtm_H: ADPATP transporter  mitochondrial | ADP [cytosol] + ATP [mitochondria] + H+ [cytosol] -> ADP [mitochondria] + ATP [cytosol] + H+ [mitochondria] | several | - | PET9 or AAC3 or AAC1 | -
CITtbm: Citrate transport  mitochondrial | Citrate [cytosol] + Phosphoenolpyruvate [mitochondria] <-> Citrate [mitochondria] + Phosphoenolpyruvate [cytosol] | several | - | CTP1 | -
CITtam: Citrate transport  mitochondrial | Citrate [cytosol] + L-Malate [mitochondria] <-> Citrate [mitochondria] + L-Malate [cytosol] | several | - | CTP1 or unknown gene | -
CITtcm: Citrate transport  mitochondrial | Citrate [cytosol] + Isocitrate [mitochondria] <-> Citrate [mitochondria] + Isocitrate [cytosol] | several | - | CTP1 | -
MALtm: Malate transport  mitochondrial | L-Malate [cytosol] + Phosphate [mitochondria] <-> L-Malate [mitochondria] + Phosphate [cytosol] | several | - | DIC1 | -
CO2tm: CO2 transport  diffusion   mitochondrial | CO2 [cytosol] <-> CO2 [mitochondria] | several | - | - | -
COAtim: CoA transporter  mitochondrial   irreversible | CoA [cytosol] -> CoA [mitochondria] | several | - | LEU5 | -
CRNCARtm: Carnithine acetylcarnithine carrier  mitochondrial | O Acetylcarnitine [cytosol] + L-Carnitine [mitochondria] -> O Acetylcarnitine [mitochondria] + L-Carnitine [cytosol] | several | - | CRC1 | -
CRNtim: L carnitine transport out of mitochondria via diffusion | L-Carnitine [mitochondria] -> L-Carnitine [cytosol] | several | - | - | -
CTPtm: CTPCMP antiport | CMP [mitochondria] + CTP [cytosol] + 2 H+ [cytosol] -> CMP [cytosol] + CTP [mitochondria] + 2 H+ [mitochondria] | several | - | RIM2 | -
DHAPtm: Dihydroxyacetone phosphate transport  mitochondrial | Dihydroxyacetone phosphate [mitochondria] -> Dihydroxyacetone phosphate [cytosol] | several | - | - | -
DHFtm: Dihydrofolate reversible mitochondrial transport | 7,8-Dihydrofolate [cytosol] <-> 7,8-Dihydrofolate [mitochondria] | several | - | - | -
DHNPTtm: Dhnpt mitochondrial transport | Dihydroneopterin [cytosol] <-> Dihydroneopterin [mitochondria] | several | 5.1.99. | - | -
DHPTtm: Dihydropteroate mitochondrial transport via diffusion | Dihydropteroate [cytosol] <-> Dihydropteroate [mitochondria] | several | - | - | -
D_LACtm: D lactate transport  mitochondrial | H+ [cytosol] + D-Lactate [cytosol] <-> H+ [mitochondria] + D-Lactate [mitochondria] | several | - | - | -
D_LACt2m: D lactatepyruvate antiport  mitochondrial | D-Lactate [cytosol] + Pyruvate [mitochondria] <-> D-Lactate [mitochondria] + Pyruvate [cytosol] | several | - | - | -
PYRt2m: Pyruvate mitochondrial transport via proton symport | H+ [cytosol] + Pyruvate [cytosol] <-> H+ [mitochondria] + Pyruvate [mitochondria] | several | - | - | -
E4HGLUtm: L erythro 4 hydroxyglutamate mitochondrial transport via diffusion | L erythro 4 Hydroxyglutamate [cytosol] <-> L erythro 4 Hydroxyglutamate [mitochondria] | several | - | - | -
E4Ptm: D erythrose 4 phosphate mtiochondrial transport via diffusion | D-Erythrose 4-phosphate [cytosol] <-> D-Erythrose 4-phosphate [mitochondria] | several | - | - | -
ETOHtm: Ethanol transport to mitochondria  diffusion | Ethanol [cytosol] <-> Ethanol [mitochondria] | several | - | - | -
FA120ACPtm: Fatty acyl ACP mitochondrial transport | Dodecanoyl-ACP (n-C12:0ACP) [mitochondria] -> Dodecanoyl-ACP (n-C12:0ACP) [cytosol] | several | - | - | -
FA140ACPtm: Fatty acyl ACP mitochondrial transport | Myristoyl-ACP (n-C14:0ACP) [mitochondria] -> Myristoyl-ACP (n-C14:0ACP) [cytosol] | several | - | - | -
FA141ACPtm: Fatty acyl ACP mitochondrial transport | Cis-tetradec-7-enoyl-[acyl-carrier protein] (n-C14:1) [mitochondria] -> Cis-tetradec-7-enoyl-[acyl-carrier protein] (n-C14:1) [cytosol] | several | - | - | -
FA160ACPtm: Fatty acyl ACP mitochondrial transport | Palmitoyl-ACP (n-C16:0ACP) [mitochondria] -> Palmitoyl-ACP (n-C16:0ACP) [cytosol] | several | - | - | -
FA161ACPtm: Fatty acyl ACP mitochondrial transport | Cis-hexadec-9-enoyl-[acyl-carrier protein] (n-C16:1) [mitochondria] -> Cis-hexadec-9-enoyl-[acyl-carrier protein] (n-C16:1) [cytosol] | several | - | - | -
FA180ACPtm: Fatty acyl ACP mitochondrial transport | Octadecanoyl-ACP (n-C18:0ACP) [mitochondria] -> Octadecanoyl-ACP (n-C18:0ACP) [cytosol] | several | - | - | -
FA181ACPtm: Fatty acyl ACP mitochondrial transport | Cis-octadec-11-enoyl-[acyl-carrier protein] (n-C18:1) [mitochondria] -> Cis-octadec-11-enoyl-[acyl-carrier protein] (n-C18:1) [cytosol] | several | - | - | -
FA182ACPtm: Fatty acyl ACP mitochondrial transport | Octadecynoyl ACP n C182ACP [mitochondria] -> Octadecynoyl ACP n C182ACP [cytosol] | several | - | - | -
FADFMNtm: FADFMN antiport | FAD [cytosol] + FMN [mitochondria] -> FAD [mitochondria] + FMN [cytosol] | several | - | FLX1 | -
FORtm: Formate mitochondrial transport | Formate [mitochondria] -> Formate [cytosol] | several | - | - | -
FRDPtm: Farnesyl diphosphate transport  mitochondrial | Farnesyl diphosphate [cytosol] <-> Farnesyl diphosphate [mitochondria] | several | - | - | -
GCALDtm: Glycoaldehyde mitochondrial transport | Glycolaldehyde [cytosol] <-> Glycolaldehyde [mitochondria] | several | - | - | -
GLUt5m: L glutamate transport into mitochondria via hydroxide ion antiport | L-Glutamate [cytosol] + Hydroxide ion [mitochondria] -> L-Glutamate [mitochondria] + Hydroxide ion [cytosol] | several | - | - | -
PIt5m: Phosphate transport via hydroxide ion symport  mitochondrial | Hydroxide ion [mitochondria] + Phosphate [cytosol] <-> Hydroxide ion [cytosol] + Phosphate [mitochondria] | several | - | PIC2 | -
GLUt7m: Glutamate transport  uniporter   mitochondrial | L-Glutamate [cytosol] -> L-Glutamate [mitochondria] | several | - | AGC1 | -
GLYC3Ptm: Glycerol 3 phosphate shuttle | Glycerol 3-phosphate [cytosol] -> Glycerol 3-phosphate [mitochondria] | several | - | - | -
GLYt2m: Glycine mitochondrial transport via proton symport | Glycine [cytosol] + H+ [cytosol] <-> Glycine [mitochondria] + H+ [mitochondria] | several | - | - | -
GSNt2m: Guanosine mitochondrial transport via proton symport | Guanosine [cytosol] + H+ [cytosol] <-> Guanosine [mitochondria] + H+ [mitochondria] | several | - | - | -
GTPt2m: GTPGDP translocase  mitochondrial  electroneutral | GDP [mitochondria] + GTP [cytosol] + H+ [cytosol] -> GDP [cytosol] + GTP [mitochondria] + H+ [mitochondria] | several | - | GGC1 | -
GUAtm: Guanine mitochondrial transport via diffusion | Guanine [cytosol] <-> Guanine [mitochondria] | several | - | - | -
H2Otm: H2O transport  mitochondrial | H2O [cytosol] <-> H2O [mitochondria] | several | - | - | -
HEXDPtm: All trans hexaprenyl diphosphate transport  mitochondrial | All trans Hexaprenyl diphosphate [cytosol] <-> All trans Hexaprenyl diphosphate [mitochondria] | several | - | - | -
HISt2m: Histidine mitochondrial transport via proton symport | H+ [mitochondria] + L-Histidine [mitochondria] <-> H+ [cytosol] + L-Histidine [cytosol] | several | - | - | -
HMGCOAtm: Hydroxymethylglutaryl CoA reversible mitochondrial transport | Hydroxymethylglutaryl CoA [cytosol] <-> Hydroxymethylglutaryl CoA [mitochondria] | several | - | - | -
IAMOHtm: Isoamyl alcohol transport  mitochondrial | Isoamyl alcohol [cytosol] <-> Isoamyl alcohol [mitochondria] | several | - | - | -
IBUTOHtm: Isobutyl alcohol transport  mitochondrial | Isobutyl alcohol [cytosol] <-> Isobutyl alcohol [mitochondria] | several | - | - | -
ID3ACALDtm: Indole 3 acetaldehyde mitochondrial transport via diffusion | Indole 3 acetaldehyde [cytosol] <-> Indole 3 acetaldehyde [mitochondria] | several | - | - | -
ILEtmi: Isoleucine transport from mitochondria to cytosol | L-Isoleucine [mitochondria] -> L-Isoleucine [cytosol] | several | - | - | -
IND3ACtm: Indole 3 acetate mitochondrial transport via diffusion | Indole 3 acetate [cytosol] <-> Indole 3 acetate [mitochondria] | several | - | - | -
IND3ETHtm: Tryptophol transport  mitochondrial | Indole 3 ethanol [cytosol] <-> Indole 3 ethanol [mitochondria] | several | - | - | -
IPDPtm: Isopentenyl diphosphate transport  mitochondrial | Isopentenyl diphosphate [cytosol] <-> Isopentenyl diphosphate [mitochondria] | several | - | - | -
LYSt2m: Lysine mitochondrial transport via proton symport | H+ [cytosol] + L-Lysine [cytosol] <-> H+ [mitochondria] + L-Lysine [mitochondria] | several | - | - | -
L_LACtm: L lactate transport  mitochondrial | H+ [cytosol] + L-Lactate [cytosol] <-> H+ [mitochondria] + L-Lactate [mitochondria] | several | - | - | -
METt2m: Methionine mitochondrial transport via proton symport | H+ [mitochondria] + L-Methionine [mitochondria] <-> H+ [cytosol] + L-Methionine [cytosol] | several | - | - | -
NH4tm: NH3 mitochondrial transport | Ammonium [cytosol] <-> Ammonium [mitochondria] | several | - | - | -
NMNt2m: NMN mitochondrial transport via proton symport | H+ [cytosol] + NMN [cytosol] <-> H+ [mitochondria] + NMN [mitochondria] | several | - | - | -
O2tm: O2 transport  diffusion | O2 [cytosol] <-> O2 [mitochondria] | several | - | - | -
OAAt2m: Oxaloacetate transport  mitochondrial | H+ [cytosol] + Oxaloacetate [cytosol] <-> H+ [mitochondria] + Oxaloacetate [mitochondria] | several | - | OAC1 | -
ORNt3m: Ornithine mitochondrial transport via proton antiport | H+ [cytosol] + Ornithine [mitochondria] <-> H+ [mitochondria] + Ornithine [cytosol] | several | - | ORT1 | -
OXO2Ctm: 2 oxodicarboylate transporter  mitochondrial | 2-Oxoglutarate [mitochondria] + Oxaloglutarate [cytosol] <-> 2-Oxoglutarate [cytosol] + Oxaloglutarate [mitochondria] | several | - | ODC1 or ODC2 | -
PACALDtm: Phenylacetaldehyde transport  mitochondrial | Phenylacetaldehyde [cytosol] <-> Phenylacetaldehyde [mitochondria] | several | - | - | -
PAN4Ptm: Panthetheine 4  phosphate reversible mitochondrial transport | Pantetheine 4'-phosphate [cytosol] <-> Pantetheine 4'-phosphate [mitochondria] | several | - | - | -
PANTtm: Pantothenate mitochondrial transport | (R)-Pantoate [cytosol] <-> (R)-Pantoate [mitochondria] | several | - | - | -
PAPtm: Adenosine 3  5  bisphosphate mitochondrial transport | Adenosine 3',5'-bisphosphate [cytosol] <-> Adenosine 3',5'-bisphosphate [mitochondria] | several | - | - | -
PAtm_SC: Phosphatidate reversible transport  mitochondrial  yeast specific | Phosphatidate yeast specific [cytosol] <-> Phosphatidate yeast specific [mitochondria] | several | - | - | -
PENDPtm: All trans Pentaprenyl diphosphate transport  mitochondrial | All trans Pentaprenyl diphosphate [cytosol] <-> All trans Pentaprenyl diphosphate [mitochondria] | several | - | - | -
PEtm_SC: Phosphatidylethanolamine mitochondrial transport  yeast specific | Phosphatidylethanolamine yeast specific [cytosol] <-> Phosphatidylethanolamine yeast specific [mitochondria] | several | - | - | -
PHEt2m: Phenylalanine mitochondrial transport via proton symport | H+ [mitochondria] + L-Phenylalanine [mitochondria] <-> H+ [cytosol] + L-Phenylalanine [cytosol] | several | - | - | -
PIt2m: Phosphate transporter  mitochondrial | H+ [cytosol] + Phosphate [cytosol] <-> H+ [mitochondria] + Phosphate [mitochondria] | several | - | MIR1 | -
PROtm: L proline transport  mitochondrial | L-Proline [cytosol] <-> L-Proline [mitochondria] | several | - | - | -
PRPPtm: PRPP reversible transport  mitochondrial | 5-Phospho-alpha-D-ribose 1-diphosphate [cytosol] <-> 5-Phospho-alpha-D-ribose 1-diphosphate [mitochondria] | several | - | - | -
PStm_SC: Phosphatidylserine mitochondrial  transport  yeast specific | Phosphatidylserine yeast specific [cytosol] <-> Phosphatidylserine yeast specific [mitochondria] | several | - | - | -
QULNtm: Quinolinate reversible mitochondrial transport | Quinolinate [cytosol] <-> Quinolinate [mitochondria] | several | - | - | -
RIBFLVtm: Riboflavin reversible mitochondrial transport | Riboflavin [cytosol] <-> Riboflavin [mitochondria] | several | - | - | -
SERt2m: Serine mitochondrial transport via proton symport | H+ [cytosol] + L-Serine [cytosol] <-> H+ [mitochondria] + L-Serine [mitochondria] | several | - | - | -
THMPPt2m: Thiamine diphosphate transport  mitochondria | Thiamine diphosphate [cytosol] -> Thiamine diphosphate [mitochondria] | several | - | TPC1 | -
THRt2m: Threonine mitochondrial transport via proton symport | H+ [cytosol] + L-Threonine [cytosol] <-> H+ [mitochondria] + L-Threonine [mitochondria] | several | - | - | -
TRPt2m: Tryptophan mitochondrial transport via proton symport | H+ [cytosol] + L-Tryptophan [cytosol] <-> H+ [mitochondria] + L-Tryptophan [mitochondria] | several | - | - | -
TYRt2m: Tyrosine mitochondrial transport via proton symport | H+ [cytosol] + L-Tyrosine [cytosol] <-> H+ [mitochondria] + L-Tyrosine [mitochondria] | several | - | - | -
UTPtm: UTPUMP antiport | 2 H+ [cytosol] + UMP [mitochondria] + UTP [cytosol] -> 2 H+ [mitochondria] + UMP [cytosol] + UTP [mitochondria] | several | - | RIM2 | -
VALt2m: Valine reversible mitochondrial transport via proton symport | H+ [cytosol] + L-Valine [cytosol] <-> H+ [mitochondria] + L-Valine [mitochondria] | several | - | - | -
ASPGLU2m: Aspartate glutamate transporter | L-Aspartate [mitochondria] + L-Glutamate [cytosol] -> L-Aspartate [cytosol] + L-Glutamate [mitochondria] | several | - | AGC1 | -
ASPt2m: Aspartate mitochondrial transport via proton symport | L-Aspartate [cytosol] + H+ [cytosol] <-> L-Aspartate [mitochondria] + H+ [mitochondria] | several | - | - | -
FE2utm: Iron  II  uptake  mitochondrial | Fe2+ [cytosol] -> Fe2+ [mitochondria] | several | - | - | -
FEtm: Iron  II  transport | Fe2+ [mitochondria] -> Fe2+ [cytosol] | several | - | - | -
FRDcm: Fumarate reductase  cytosolicmitochondrial | FADH2 [mitochondria] + Fumarate [cytosol] -> FAD [mitochondria] + Succinate [cytosol] | several | 1.3.5.1, 1.3.99.1 | FRD1 | -
SUCCtm: Succinate transport  mitochondrial | Phosphate [mitochondria] + Succinate [cytosol] -> Phosphate [cytosol] + Succinate [mitochondria] | several | - | DIC1 | -
SUCFUMtm: Succinate fumarate transport  mitochondrial | Fumarate [mitochondria] + Succinate [cytosol] -> Fumarate [cytosol] + Succinate [mitochondria] | several | - | SFC1 or DIC1 | -

Genes: PET8, AGC1, PET9, AAC3, AAC1, CTP1, LEU5, CRC1, RIM2, FLX1, FRD1, GGC1, DIC1, OAC1, ORT1, ODC1, ODC2, MIR1, PIC2, SFC1, TPC1